One subsystem of A_odontolyticus (behzadk/ParaGEM), a genome-scale metabolic model of an organism or community that the file does not name: 5 reactions and 4 genes.
The model file names no subsystems; reactions are grouped by the subsystem or pathway that their identifiers have in BiGG, VMH, KEGG or MetaCyc, so a group may be only a fragment of its pathway.

reaction | equation | compartment | EC | gene rule | PMID
Malic enzyme (NAD) | L-Malate + NAD+ => CO2 + NADH + Pyruvate | cytosol | 1.1.1.39 | EDN81735_1 | -
Malic enzyme (NADP) | L-Malate + NADP+ => CO2 + NADPH + Pyruvate | cytosol | 1.1.1.40 | EDN81735_1 | -
Inorganic diphosphatase | H2O + Diphosphate => H+ + 2 Phosphate | cytosol | 3.6.1.1 | EDN79771_1 or EDN80602_1 | -
Inorganic triphosphatase | H2O + Inorganic triphosphate => H+ + Phosphate + Diphosphate | cytosol | 3.6.1.25 | EDN79771_1 | -
Phosphoenolpyruvate carboxykinase | ATP + Oxaloacetate => ADP + CO2 + Phosphoenolpyruvate | cytosol | 4.1.1.49 | EDN80050_1 | -

Subsystem: Anaplerotic Reactions